Sulfur cycle - Corynebacterium freiburgense
KEGG pathway cfg01320
Organism: Corynebacterium freiburgense (Prokaryotes > Bacteria > Actinomycetota > Corynebacterium)
Genes are placed on KEGG's reference pathway by orthology. The organism may not use every step.
Class: Pathway map

Reactions
  Hydrogen sulfide => L-Cysteine. O-Acetyl-L-serine + Hydrogen sulfide <=> L-Cysteine + Acetate (R00897, EC 2.5.1.47). Catalysed by cysteine synthase: cysK1 (CFREI_11440).

Modules complete in this genome
  Cysteine biosynthesis, serine => cysteine (M00021)
